# Porphyrin metabolism - Staphylococcus xylosus C2a
KEGG pathway sxo00860
Organism: Staphylococcus xylosus C2a (Prokaryotes > Bacteria > Bacilli > Staphylococcus)
Projected from a reference pathway through KEGG orthologs, so not all of it need apply to this organism.
Class: Metabolism > Metabolism of cofactors and vitamins

Porphyrins are a group of chemical compounds with the backbone ring structure consisting of four linked pyrrole units. Metal complexes of porphyrins, as well as those of corrinoids with the one-carbon shorter ring structure, play important biological roles. They include iron-containing heme, magnesium-containing chlorophyll, nickel-containing coenzyme F430 and cobalt-containing cobamide (such as vitamin B12 coenzyme) as shown in this map.

## Heme biosynthesis, bacteria, glutamyl-tRNA => coproporphyrin III => heme (module M00926, complete in this genome)
Step 1: L-Glutamyl-tRNA(Glu) => (S)-4-Amino-5-oxopentanoate. L-Glutamyl-tRNA(Glu) + NADPH + H+ <=> (S)-4-Amino-5-oxopentanoate + tRNA(Glu) + NADP+ (R04109, EC 1.2.1.70). Catalysed by glutamyl-tRNA reductase: hemA (SXYL_01194).
Step 2: (S)-4-Amino-5-oxopentanoate => 5-Aminolevulinate. 5-Aminolevulinate <=> (S)-4-Amino-5-oxopentanoate (R02272, EC 5.4.3.8). Catalysed by glutamate-1-semialdehyde 2,1-aminomutase: hemL1 (SXYL_01199), hemL2 (SXYL_00972).
Step 3: 5-Aminolevulinate => Porphobilinogen. 2 5-Aminolevulinate <=> Porphobilinogen + 2 H2O (R00036, EC 4.2.1.24). Catalysed by porphobilinogen synthase: hemB (SXYL_01198).
Step 4: Porphobilinogen => Hydroxymethylbilane. 4 Porphobilinogen + H2O <=> Hydroxymethylbilane + 4 Ammonia (R00084, EC 2.5.1.61). Catalysed by hydroxymethylbilane synthase: hemC (SXYL_01196).
Step 5: Hydroxymethylbilane => Uroporphyrinogen III. Hydroxymethylbilane <=> Uroporphyrinogen III + H2O (R03165, EC 4.2.1.75). Catalysed by uroporphyrinogen-III synthase: hemD (SXYL_01197).
Step 6: Uroporphyrinogen III => Coproporphyrinogen III. Uroporphyrinogen III <=> Coproporphyrinogen III + 4 CO2 (R03197, EC 4.1.1.37). Catalysed by uroporphyrinogen decarboxylase: hemE (SXYL_01039).
Step 7: Coproporphyrinogen III => Coproporphyrin III. Coproporphyrinogen III + 3 Oxygen <=> Coproporphyrin III + 3 Hydrogen peroxide (R04178, EC 1.3.3.15). Catalysed by protoporphyrinogen/coproporphyrinogen III oxidase: hemG (SXYL_01041).
Step 8: Coproporphyrin III => Fe-coproporphyrin III. Fe-coproporphyrin III + 2 H+ <=> Coproporphyrin III + Fe2+ (R11329, EC 4.99.1.9). Catalysed by protoporphyrin/coproporphyrin ferrochelatase: hemH (SXYL_01040).
Step 9: Fe-coproporphyrin III => Heme. Fe-coproporphyrin III + 2 Hydrogen peroxide <=> Heme + 2 CO2 + 4 H2O (R11522, EC 1.3.98.5). Catalysed by hydrogen peroxide-dependent heme synthase: SXYL_02261.

## Siroheme biosynthesis, glutamyl-tRNA => siroheme (module M00846, complete in this genome)
Step 1: L-Glutamyl-tRNA(Glu) => (S)-4-Amino-5-oxopentanoate. Reaction R04109 (hemA), as in step 1 of module M00926.
Step 2: (S)-4-Amino-5-oxopentanoate => 5-Aminolevulinate. Reaction R02272 (hemL1, hemL2), as in step 2 of module M00926.
Step 3: 5-Aminolevulinate => Porphobilinogen. Reaction R00036 (hemB), as in step 3 of module M00926.
Step 4: Porphobilinogen => Hydroxymethylbilane. Reaction R00084 (hemC), as in step 4 of module M00926.
Step 5: Hydroxymethylbilane => Uroporphyrinogen III. Reaction R03165 (hemD), as in step 5 of module M00926.
Step 6: Uroporphyrinogen III => Precorrin 2. 2 S-Adenosyl-L-methionine + Uroporphyrinogen III <=> 2 S-Adenosyl-L-homocysteine + Precorrin 2 (R03194, EC 2.1.1.107). Catalysed by uroporphyrin-III C-methyltransferase: cobA (SXYL_02635), sirB (SXYL_00536).
Step 7: Precorrin 2 => Sirohydrochlorin. Precorrin 2 + NAD+ <=> Sirohydrochlorin + NADH + H+ (R03947, EC 1.3.1.76). Catalysed by precorrin-2 dehydrogenase: sirA (SXYL_00533), SXYL_02633.
Step 8: Sirohydrochlorin => Siroheme. Siroheme + 2 H+ <=> Fe2+ + Sirohydrochlorin (R02864, EC 4.99.1.4). Catalysed by sirohydrochlorin ferrochelatase: SXYL_02634.

## Heme biosynthesis, plants and bacteria, glutamate => heme (module M00121, partly present)
Step 1: L-Glutamate => L-Glutamyl-tRNA(Glu). Reaction R05578. No gene is listed for this step.
Step 2: L-Glutamyl-tRNA(Glu) => (S)-4-Amino-5-oxopentanoate. Reaction R04109 (hemA), as in step 1 of module M00926.
Step 3: (S)-4-Amino-5-oxopentanoate => 5-Aminolevulinate. Reaction R02272 (hemL1, hemL2), as in step 2 of module M00926.
Step 4: 5-Aminolevulinate => Porphobilinogen. Reaction R00036 (hemB), as in step 3 of module M00926.
Step 5: Porphobilinogen => Hydroxymethylbilane. Reaction R00084 (hemC), as in step 4 of module M00926.
Step 6: Hydroxymethylbilane => Uroporphyrinogen III. Reaction R03165 (hemD), as in step 5 of module M00926.
Step 7: Uroporphyrinogen III => Coproporphyrinogen III. Reaction R03197 (hemE), as in step 6 of module M00926.
Step 8: Coproporphyrinogen III => Protoporphyrinogen IX. Reaction R03220 or R06895. No gene is listed for this step.
Step 9: Protoporphyrinogen IX => Protoporphyrin. Protoporphyrinogen IX + 3 Oxygen <=> Protoporphyrin + 3 Hydrogen peroxide (R03222, EC 1.3.3.4). Catalysed by protoporphyrinogen/coproporphyrinogen III oxidase: hemG.
Step 10: Protoporphyrin => Heme. Protoporphyrin + Fe2+ <=> Heme + 2 H+ (R00310, EC 4.98.1.1). Catalysed by protoporphyrin/coproporphyrin ferrochelatase: hemH.

## Further reactions
* Sirohydrochlorin => Cobalt-sirohydrochlorin. Sirohydrochlorin + Cobalt ion <=> Cobalt-sirohydrochlorin + 2 H+ (R05807, EC 4.99.1.3). Catalysed by sirohydrochlorin cobaltochelatase: nirR (SXYL_00532).
* Uroporphyrinogen I => Coproporphyrinogen I. Uroporphyrinogen I <=> Coproporphyrinogen I + 4 CO2 (R04972, EC 4.1.1.37). Catalysed by uroporphyrinogen decarboxylase: hemE.
* Bilirubin beta-diglucuronide => D-Urobilinogen. Bilirubin beta-diglucuronide + 2 H2O + 3 Reduced acceptor <=> D-Urobilinogen + 2 D-Glucuronate + 3 Acceptor (R04979, EC 3.2.1.31). Catalysed by beta-glucuronidase: gusA (SXYL_00445).
* Heme => Heme O. Heme + H2O + trans,trans-Farnesyl diphosphate <=> Heme O + Diphosphate (R07411, EC 2.5.1.141). Catalysed by heme o synthase: ctaB (SXYL_01819).
* Heme O => Heme A. Heme O + H2O + 2 Acceptor <=> Heme A + 2 Reduced acceptor (R07412, EC 1.17.99.9). Catalysed by heme a synthase: ctaA (SXYL_01820).
* Heme => 5-Oxo-delta-bilirubin + Fe2+. Heme + 5 Reduced acceptor + 4 Oxygen <=> 5-Oxo-delta-bilirubin + Fe2+ + Formaldehyde + 5 Acceptor + 4 H2O (R10468, EC 1.14.99.48). Catalysed by heme oxygenase (staphylobilin-producing): isdG (SXYL_00755).

## Modules complete in this genome
* Siroheme biosynthesis, glutamyl-tRNA => siroheme (M00846)
* Heme biosynthesis, bacteria, glutamyl-tRNA => coproporphyrin III => heme (M00926)
